# Pyruvate metabolism - Methanobacterium sp. MZ-A1
KEGG pathway metn00620
Organism: Methanobacterium sp. MZ-A1 (Prokaryotes > Archaea > Methanobacteriota > Methanobacterium)
Projected from a reference pathway through KEGG orthologs, so not all of it need apply to this organism.
Class: Metabolism > Carbohydrate metabolism

[Reactions]
Pyruvate <=> Acetyl-CoA. 2 Reduced ferredoxin + Acetyl-CoA + CO2 + 2 H+ <=> 2 Oxidized ferredoxin + Pyruvate + CoA (R01196, EC 1.2.7.1, 1.2.7.11). Catalysed by pyruvate ferredoxin oxidoreductase alpha subunit: porA (BK008_02315); pyruvate ferredoxin oxidoreductase beta subunit: BK008_02320; pyruvate ferredoxin oxidoreductase delta subunit: BK008_02310; pyruvate ferredoxin oxidoreductase gamma subunit: BK008_02305; 2-oxoglutarate/2-oxoacid ferredoxin oxidoreductase subunit alpha: BK008_06295, BK008_06520; 2-oxoglutarate/2-oxoacid ferredoxin oxidoreductase subunit beta: BK008_06300, BK008_06525.
Enzyme N6-(dihydrolipoyl)lysine <=> Enzyme N6-(lipoyl)lysine. Enzyme N6-(dihydrolipoyl)lysine + NAD+ <=> Enzyme N6-(lipoyl)lysine + NADH + H+ (R07618, EC 1.8.1.4). Catalysed by dihydrolipoyl dehydrogenase: BK008_07090.
Oxaloacetate <=> (S)-Malate. (S)-Malate + NAD+ <=> Oxaloacetate + NADH + H+ (R00342, EC 1.1.1.37). Catalysed by malate dehydrogenase: BK008_01575.
Pyruvate <=> Phosphoenolpyruvate. ATP + Pyruvate + H2O <=> AMP + Phosphoenolpyruvate + Orthophosphate (R00199, EC 2.7.9.2). Catalysed by pyruvate, water dikinase: BK008_02895, BK008_09285.
Acetate <=> Acetyl-CoA. ATP + Acetate + CoA <=> ADP + Acetyl-CoA + Orthophosphate (R00229, EC 6.2.1.13). Catalysed by acetate---CoA ligase (ADP-forming): BK008_00485.
Acetate <=> Acetyl adenylate. ATP + Acetate <=> Diphosphate + Acetyl adenylate (R00316, EC 6.2.1.1). Catalysed by acetyl-CoA synthetase: BK008_01890, BK008_05220, BK008_06265, BK008_10650.
Acetyl adenylate <=> Acetyl-CoA. Acetyl adenylate + CoA <=> AMP + Acetyl-CoA (R00236, EC 6.2.1.1). Catalysed by acetyl-CoA synthetase: BK008_01890, BK008_05220, BK008_06265, BK008_10650.
Acetyl-CoA => Acetoacetyl-CoA. 2 Acetyl-CoA <=> CoA + Acetoacetyl-CoA (R00238, EC 2.3.1.9). Catalysed by acetyl-CoA C-acetyltransferase: BK008_08975.
Acetyl-CoA => (R)-2-Hydroxybutane-1,2,4-tricarboxylate. Acetyl-CoA + H2O + 2-Oxoglutarate <=> (R)-2-Hydroxybutane-1,2,4-tricarboxylate + CoA (R00271, EC 2.3.3.14). Catalysed by methanogen homocitrate synthase: aksA (BK008_07190).
(S)-Malate <=> Pyruvate. (S)-Malate + NAD+ <=> Pyruvate + CO2 + NADH + H+ (R00214, EC 1.1.1.38). Catalysed by malate dehydrogenase (oxaloacetate-decarboxylating): BK008_05030.
Pyruvate => Oxaloacetate. ATP + Pyruvate + HCO3- <=> ADP + Orthophosphate + Oxaloacetate (R00344, EC 6.4.1.1). Catalysed by pyruvate carboxylase subunit A: BK008_00380; pyruvate carboxylase subunit B: BK008_02830.
Acetyl-CoA => alpha-Isopropylmalate. alpha-Isopropylmalate + CoA <=> Acetyl-CoA + 3-Methyl-2-oxobutanoic acid + H2O (R01213, EC 2.3.3.13). Catalysed by 2-isopropylmalate synthase: BK008_05455.
(S)-Malate <=> Fumarate. (S)-Malate <=> Fumarate + H2O (R01082, EC 4.2.1.2). Catalysed by fumarate hydratase subunit alpha: BK008_02335, BK008_02605; fumarate hydratase subunit beta: BK008_00530, BK008_02885.
(R)-S-Lactoylglutathione => (R)-Lactate. (R)-S-Lactoylglutathione + H2O <=> Glutathione + (R)-Lactate (R01736, EC 3.1.2.6). Catalysed by hydroxyacylglutathione hydrolase: BK008_03825, BK008_04015, BK008_02720.
(S)-Lactaldehyde => (S)-Lactate. (S)-Lactaldehyde + NAD+ + H2O <=> (S)-Lactate + NADH + H+ (R01446, EC 1.2.1.22). Catalysed by lactaldehyde dehydrogenase: BK008_02540.
(R)-S-Lactoylglutathione <=> Methylglyoxal. (R)-S-Lactoylglutathione <=> Glutathione + Methylglyoxal (R02530, EC 4.4.1.5). Catalysed by lactoylglutathione lyase: BK008_00430.

[Compounds on the reference map, across all species]
Pyruvate; Acetyl-CoA; Acetate; Oxaloacetate; Succinate; Formate; Thiamin diphosphate; Phosphoenolpyruvate; Malonyl-CoA; Acetaldehyde; Fumarate; (S)-Malate; (S)-Lactate; Acetyl phosphate; (R)-Lactate; Acetoacetyl-CoA; (S)-Lactaldehyde; Ethanol; Methylglyoxal; (R)-Lactaldehyde; (R)-2-Hydroxybutane-1,2,4-tricarboxylate; (R)-2-Ethylmalate; alpha-Isopropylmalate; Acetylenedicarboxylate; (R)-S-Lactoylglutathione; 2-Hydroxyethylenedicarboxylate; 2-(alpha-Hydroxyethyl)thiamine diphosphate; Acetyl adenylate; 2-Propylmalate; Enzyme N6-(lipoyl)lysine; Enzyme N6-(dihydrolipoyl)lysine; [Dihydrolipoyllysine-residue acetyltransferase] S-acetyldihydrolipoyllysine

[Modules complete in this genome]
Pyruvate oxidation, pyruvate => acetyl-CoA (M00307)

[Related pathways]
Glycolysis / Gluconeogenesis; Citrate cycle (TCA cycle); Fatty acid biosynthesis; Alanine, aspartate and glutamate metabolism; Glycine, serine and threonine metabolism; Valine, leucine and isoleucine biosynthesis; Lysine biosynthesis; Glyoxylate and dicarboxylate metabolism; Propanoate metabolism; Butanoate metabolism; Nicotinate and nicotinamide metabolism
